Cardiolipin Biosynthesis CL(14:0/16:1(9Z)/18:1(9Z)/22:5(7Z,10Z,13Z,16Z,19Z)) (SMP0200175)

Organism: Homo sapiens
Category: Metabolic

Description:
Cardiolipin (CL) is an important component of the inner mitochondrial membrane where it constitutes about 20% of the total lipid composition. It is essential for the optimal function of numerous enzymes that are involved in mitochondrial energy metabolism (Wikipedia). Cardiolipin biosynthesis occurs mainly in the mitochondria, but there also exists an alternative synthesis route for CDP-diacylglycerol that takes place in the endoplasmic reticulum. This second route may supplement this pathway. All membrane-localized enzymes are coloured dark green in the image. First, dihydroxyacetone phosphate (or glycerone phosphate) from glycolysis is used by the cytosolic enzyme glycerol-3-phosphate dehydrogenase [NAD(+)] to synthesize sn-glycerol 3-phosphate. Second, the mitochondrial outer membrane enzyme glycerol-3-phosphate acyltransferase esterifies an acyl-group to the sn-1 position of sn-glycerol 3-phosphate to form 1-acyl-sn-glycerol 3-phosphate (lysophosphatidic acid or LPA). Third, the enzyme 1-acyl-sn-glycerol-3-phosphate acyltransferase converts LPA into phosphatidic acid (PA or 1,2-diacyl-sn-glycerol 3-phosphate) by esterifying an acyl-group to the sn-2 position of the glycerol backbone. PA is then transferred to the inner mitochondrial membrane to continue cardiolipin synthesis. Fourth, magnesium-dependent phosphatidate cytidylyltransferase catalyzes the conversion of PA into CDP-diacylglycerol. Fifth, CDP-diacylglycerol--glycerol-3-phosphate 3-phosphatidyltransferase synthesizes phosphatidylglycerophosphate (PGP). Sixth, phosphatidylglycerophosphatase and protein-tyrosine phosphatase dephosphorylates PGP to form phosphatidylglycerol (PG). Last, cardiolipin synthase catalyzes the synthesis of cardiolipin by transferring a phosphatidyl group from a second CDP-diacylglycerol to PG. It requires a divalent metal cation cofactor.

Reactions among these elements:
1. Dihydroxyacetone phosphate + NADH => Glycerol 3-phosphate + NAD; catalysed by Glycerol-3-phosphate dehydrogenase [NAD(+)], cytoplasmic (GPD1)
2. CDP-DG(14:0/16:1(9Z)) + Glycerol 3-phosphate => PGP(14:0/16:1(9Z)) + Cytidine monophosphate; catalysed by CDP-diacylglycerol--glycerol-3-phosphate 3-phosphatidyltransferase, mitochondrial
3. Tetradecanoyl-CoA  + Glycerol 3-phosphate => Coenzyme A + LysoPA(14:0/0:0); catalysed by Glycerol-3-phosphate acyltransferase (GPAM), glycerol-3-phosphate acyltransferase
4. LysoPA(14:0/0:0) + Palmitoleyl-CoA => Coenzyme A + PA(14:0/16:1(9Z)); catalysed by 1-Acyl-sn-glycerol-3-phosphate acyltransferase epsilon

Proteins:
Glycerol-3-phosphate dehydrogenase [NAD(+)], cytoplasmic (GPD1, P21695); 1-Acyl-sn-glycerol-3-phosphate acyltransferase epsilon (AGPAT5, Q9NUQ2); Phosphatidate cytidylyltransferase 2 (CDS2, O95674); CDP-diacylglycerol--glycerol-3-phosphate 3-phosphatidyltransferase, mitochondrial (PGS1, Q32NB8); Phosphatidylglycerophosphatase and protein-tyrosine phosphatase 1 (PTPMT1, Q8WUK0); Cardiolipin synthase (CRLS1, Q9UJA2); Glycerol-3-phosphate acyltransferase

Genes in the diagram:
GPAM

Metabolites:
CDP-DG(14:0/16:1(9Z)); CDP-DG(18:1(9Z)/22:5(7Z,10Z,13Z,16Z,19Z)); Coenzyme A; Cytidine monophosphate; Cytidine triphosphate; Dihydroxyacetone phosphate; Glycerol 3-phosphate; Hydrogen Ion; LysoPA(14:0/0:0); NAD; NADH; PA(14:0/16:1(9Z)); Palmitoleyl-CoA; PG(16:0/16:0); PGP(14:0/16:1(9Z)); Phosphate; Pyrophosphate; Tetradecanoyl-CoA ; Water

References:
PMID 16678169, PMID 21173190, PMID 22409430, PMID 16460752, PMID 24549054, PMID 7772607, PMID 14702039, PMID 17974005